A KEGG organism pathway
Organism: Hyphococcus flavus (Prokaryotes > Bacteria > Alphaproteobacteria > Hyphococcus)
Projected from a reference pathway through KEGG orthologs, so not all of it need apply to this organism.

Reaction sequence 1:
1) Sulfate => Adenylyl sulfate. ATP + Sulfate <=> Diphosphate + Adenylyl sulfate (R00529, EC 2.7.7.4). Catalysed by bifunctional enzyme CysN/CysC: cysN (PUV54_12610); sulfate adenylyltransferase subunit 2: cysD (PUV54_12615).
2) Adenylyl sulfate => 3'-Phosphoadenylyl sulfate. ATP + Adenylyl sulfate <=> ADP + 3'-Phosphoadenylyl sulfate (R00509, EC 2.7.1.25). Catalysed by bifunctional enzyme CysN/CysC: cysN.
3) 3'-Phosphoadenylyl sulfate => Sulfite. Thioredoxin + 3'-Phosphoadenylyl sulfate <=> Thioredoxin disulfide + Sulfite + Adenosine 3',5'-bisphosphate (R02021, EC 1.8.4.8). Catalysed by phosphoadenosine phosphosulfate reductase: PUV54_08205.
4) Sulfite => Hydrogen sulfide. Hydrogen sulfide + 3 NADP+ + 3 H2O <=> Sulfite + 3 NADPH + 3 H+ (R00858, EC 1.8.1.2). Catalysed by sulfite reductase (NADPH) hemoprotein beta-component: PUV54_08195.

Further reactions:
Hydrogen sulfide => L-Cysteine. O-Acetyl-L-serine + Hydrogen sulfide <=> L-Cysteine + Acetate (R00897, EC 2.5.1.47). Catalysed by cysteine synthase: PUV54_14315, cysK (PUV54_15650).

Name of this pathway: Sulfur cycle - Hyphococcus flavus
KEGG pathway hfl01320
Class: Pathway map

Modules complete in this genome:
Cysteine biosynthesis, serine => cysteine (M00021)
